S-methyl-5-thio-alpha-D-ribose 1-phosphate degradation II in Nostoc punctiforme
Subsystem of Nostoc-punctiforme (paromita98/RECONSTRUCTION-OF-GENOME-SCALE-METABOLIC-MODEL), a genome-scale metabolic model of Nostoc punctiforme. It holds 5 reactions and 5 genes.

reaction | equation | compartment | EC | gene rule | PMID
O-acetyl-L-homoserine:methanethiol 3-amino-3-carboxypropyltransferase | MTTL + O-Acetyl-L-homoserine => H+ + L-Methionine + Acetate | cytosol | 2.5.1.49 | NC_010628_1_7942964_7941672 | -
O-acetyl-L-homoserine:hydrogen sulfide S-(3-amino-3-carboxypropyl)transferase | O-Acetyl-L-homoserine + H2S => Acetate + Homocysteine | cytosol | 2.5.1.49 | NC_010628_1_7942964_7941672 | -
5-Methylthio-5-deoxy-D-ribose-1-phosphate ketol-isomerase | methylthioribose-1-phosphate <=> methylthioribulose-1-phosphate | cytosol | 5.3.1.23 | NC_010628_1_6761711_6762769 | -
O3-acetyl-L-serine:thiosulfate 2-amino-2-carboxyethyltransferase (reducing, L-cysteine-forming) | O-Acetyl-L-serine + H2S2O3 + trdrd => H+ + Acetate + Sulfite + L-Cysteine + trdox | cytosol | 2.5.1.47 | NC_010628_1_3477719_3478651 or NC_010628_1_434535_433600 or NC_010628_1_6682783_6683712 or NC_010628_1_7942964_7941672 | -
S-methyl-5-thioribose-1-phosphate isomerase | 5-Deoxyribose-1-phosphate <=> 5-deoxy-D-ribulose-1-phosphate-c0 | cytosol | 5.3.1.23 | NC_010628_1_6761711_6762769 | -